AGORA2 Enterococcus faecalis A 3 1: Drug metabolism
Organism: Enterococcus faecalis A 3 1
6 reactions and 7 genes.

reaction | equation | compartment | EC | gene rule | PMID
ALKP_R788: Alkaline Phosphatase (Fostamatinib) | O2 + R788 (Fostamatinib) => CO2 + H+ + phosphate + R406 | cytosol | - | 1169246.3.2606.peg | -
CAP_NR: Chloramphenicol Microbiota nitroreduction | Chloramphenicol + H+ + NADPH <=> H2O + NADP+ + Nitrosochloramphenicol | cytosol | - | 1169246.3.320.peg | -
CZP_NR: Clonazepam Microbiota nitroreduction | Clonazepam + 3 H+ + 3 NADPH <=> 7-Aminoclonazepam + 2 H2O + 3 NADP+ | cytosol | - | 1169246.3.320.peg | -
DFDCYTDD: Cytidine Deaminase (Gemcitabine) | Gemcitabine + H2O + H+ => 2,2-Difluorodeoxyuridine + Ammonium | cytosol | - | 1169246.3.154.peg | -
FCSND: Cytosine Deaminase (5-Fluorocytosine) | 5-Fluorocytosine + H2O + H+ => 5-Fluorouracil + Ammonium | cytosol | - | 1169246.3.1034.peg or 1169246.3.1035.peg or 1169246.3.296.peg or 1169246.3.308.peg | -
NZP_NR: Nitrazepam Microbiota nitroreduction | 3 H+ + 3 NADPH + Nitrazepam, Benzalin, Neozepam <=> 7-Amino Nitrozepam + 2 H2O + 3 NADP+ | cytosol | - | 1169246.3.320.peg | -

Genes: 1169246.3.2606.peg, 1169246.3.320.peg, 1169246.3.154.peg, 1169246.3.1034.peg, 1169246.3.1035.peg, 1169246.3.296.peg, 1169246.3.308.peg